909952.3 (emmamglass/PATHGENN): Sulfur metabolism
Organism: Cutibacterium acnes 266
4 reactions and 4 genes.
The model file names no subsystems; reactions are grouped by the subsystem or pathway that their identifiers have in BiGG, VMH, KEGG or MetaCyc, so a group may be only a fragment of its pathway.
Gene identifiers with a prefix, such as pav:TIA2EST22_02570, appear to be sequence matches in KEGG and can belong to other species.

1. dimethyl sulfide:menaquinone oxidoreductase (rxn16343_c), EC 1.8.5.3
   Methyl sulfide + mql7 + H2O <-> DMSO + Menaquinol  (cytosol)
   Genes: pav:TIA2EST22_02570 or pac:PPA0516 or pacn:TIA1EST1_02590

2. thiosulfate:6-decylubiquinone oxidoreductase (rxn04961_c), EC 1.8.5.2
   Decylubiquinone + 2 H2S2O3 <-> Decylubiquinol + Tetrathionate  (cytosol)
   Genes: laj:A0128_00405

3. hydrogen-sulfide:NADP+ oxidoreductase (rxn00623_c), EC 1.8.1.2, 1.8.2.2
   3 H2O + 3 NADP + H2S <-> 3 NADPH + 3 H+ + Sulfite  (cytosol)

4. rxn40040_c
   5 H2O + 8 Cytochrome c3+ + H2S2O3 <-> 2 Sulfate + 11 H+ + 8 Cytochrome c2+  (cytosol)